153721.0 (lanl/friendlyNets): biotin biosynthesis I
Organism: Sporocytophaga myxococcoides
9 reactions and 11 genes.
The model file names no subsystems; reactions are grouped by the subsystem or pathway that their identifiers have in BiGG, VMH, KEGG or MetaCyc, so a group may be only a fragment of its pathway.

1. 3-oxo-glutaryl-[acp] methyl ester synthase
   Malonyl-acp-methyl-ester + Malonyl-acyl-carrierprotein- <-> CO2 + ACP + 3-Ketoglutaryl-ACP-methyl-ester  (cytosol)
   Genes: GAL87021.1 or GAL83328.1 or GAL86577.1 or GAL87035.1 or GAL87032.1 or GAL85316.1

2. 3-oxo-glutaryl-[acp] methyl ester reductase, EC 1.1.1.100
   3-Ketoglutaryl-ACP-methyl-ester + NADPH + H+ <-> 3-Hydroxyglutaryl-ACP-methyl-ester + NADP  (cytosol)
   Genes: GAL82834.1

3. RXN-11477, EC 4.2.1.59
   3-Hydroxyglutaryl-ACP-methyl-ester -> H2O + Enoylglutaryl-ACP-methyl-esters  (cytosol)
   Genes: GAL86561.1

4. RXN-11478, EC 1.3.1.10
   Enoylglutaryl-ACP-methyl-esters + NADPH + H+ <-> Glutaryl-ACP-methyl-esters + NADP  (cytosol)
   Genes: GAL86965.1

5. RXN-11479, EC 2.3.1.41
   Malonyl-acyl-carrierprotein- + Glutaryl-ACP-methyl-esters -> CO2 + ACP + 3-Ketopimeloyl-ACP-methyl-esters  (cytosol)
   Genes: GAL87021.1

6. 3-oxo-pimeloyl-[acp] methyl ester reductase, EC 1.1.1.100
   3-Ketopimeloyl-ACP-methyl-esters + NADPH + H+ <-> NADP + 3-hydroxypimeloyl-ACP-methyl-esters  (cytosol)
   Genes: GAL85199.1 or GAL82834.1

7. RXN-11481, EC 4.2.1.59
   3-hydroxypimeloyl-ACP-methyl-esters -> H2O + Enoylpimeloyl-ACP-methyl-esters  (cytosol)
   Genes: GAL86561.1

8. RXN-11482, EC 1.3.1.10
   Enoylpimeloyl-ACP-methyl-esters + NADPH + H+ <-> O-[S-(6-methoxycarbonylhexanoyl)pantetheine-4'-phosphoryl]-L-serine(1-) residue + NADP  (cytosol)
   Genes: GAL86965.1

9. biotin synthase, EC 2.8.1.6
   2 S-Adenosyl-L-methionine + L-Cysteine + Dethiobiotin -> L-Alanine + 2 L-Methionine + BIOT + 2 5'-Deoxyadenosine  (cytosol)
   Genes: GAL84226.1